Lactobacillus ozensis DSM 23829 = JCM 17196 (Tjmoutinho/Lactobacillus): Glycerophospholipid metabolism
Organism: Apilactobacillus ozensis DSM 23829 = JCM 17196
8 reactions and 9 genes.
The model file names no subsystems; reactions are grouped by the subsystem or pathway that their identifiers have in BiGG, VMH, KEGG or MetaCyc, so a group may be only a fragment of its pathway.

reaction | equation | compartment | EC | gene rule | PMID
sn-Glycero-3-phosphocholine glycerophosphohydrolase | H2O + Glycerophosphocholine => H+ + Glycerol-3-phosphate + Choline | cytosol | 3.1.4.2, 3.1.4.46 | 1423781_._3_._peg_._1868 | -
sn-Glycerol-3-phosphate:NADP+ 2-oxidoreductase | NADP + Glycerol-3-phosphate <=> NADPH + H+ + Glycerone-phosphate | cytosol | 1.1.1.94 | (1423781_._3_._peg_._1300 or 1423781_._3_._peg_._1301) or (1423781_._3_._peg_._1300 or 1423781_._3_._peg_._1301) | -
sn-Glycerol-3-phosphate:NAD+ 2-oxidoreductase | NAD + Glycerol-3-phosphate <=> NADH + H+ + Glycerone-phosphate | cytosol | 1.1.1.8, 1.1.1.94 | (1423781_._3_._peg_._1300 or 1423781_._3_._peg_._1301) or (1423781_._3_._peg_._1300 or 1423781_._3_._peg_._1301) | -
sn-Glycero-3-phosphoethanolamine glycerophosphohydrolase | H2O + Glycerophosphoethanolamine <=> H+ + Glycerol-3-phosphate + Aminoethanol | cytosol | 3.1.4.2, 3.1.4.46 | 1423781_._3_._peg_._1868 | -
CTP:sn-glycerol-3-phosphate cytidylyltransferase | CTP + Glycerol-3-phosphate <=> PPi + CDPglycerol | cytosol | 2.7.7.39 | 1423781_._3_._peg_._1953 | -
ethanolamine ammonia-lyase (acetaldehyde-forming) | Aminoethanol <=> NH3 + Acetaldehyde | cytosol | 4.3.1.7 | 1423781_._3_._peg_._2216 or 1423781_._3_._peg_._2217 | -
ATP:choline phosphotransferase | ATP + Choline <=> ADP + H+ + Phosphocholine | cytosol | 2.7.1.32 | 1423781_._3_._peg_._349 or 1423781_._3_._peg_._351 | -
CTP:ethanolamine-phosphate cytidylyltransferase | CTP + Phosphoethanolamine <=> PPi + CDPethanolamine | cytosol | 2.7.7.14 | 1423781_._3_._peg_._502 | -